AGORA2 Escherichia coli O104 H4 str 11 02092: Zeatin biosynthesis
Organism: Escherichia coli O104 H4 str 11 02092
3 reactions and 4 genes.

1. 2-Isopentenyl-diphosphate:ATP delta2-isopentenyltransferase
   ATP + Dimethylallyl diphosphate + H+ ⇌ Isopentenyladenosine-5-triphosphate + Diphosphate  (cytosol)
   Genes: WP_000259029.1 or WP_000764731.1 or BAE64_RS25175

2. O-Acetyl-L-serine acetate-lyase (adding N6-substituted adenine)
   O-Acetyl-L-serine + trans-Zeatin ⇌ Acetate + H+ + Lupinate  (cytosol)
   Genes: WP_001082240.1

3. 2-Isopentenyl-diphosphate:ADP delta2-isopentenyltransferase
   ADP + Dimethylallyl diphosphate + H+ ⇌ Isopnetenyladenosine-5-diphosphate + Diphosphate  (cytosol)
   Genes: WP_000259029.1 or WP_000764731.1 or BAE64_RS25175